A KEGG organism pathway
Organism: Rhodococcus sp. WB9 (Prokaryotes > Bacteria > Actinomycetota > Rhodococcus)
The steps and any description are KEGG's general ones. This genome's genes are matched to them by orthology.

[Reaction sequence 1 (genes listed for only part of it)]
1. L-Tyrosine <=> 3-(4-Hydroxyphenyl)pyruvate. L-Tyrosine + 2-Oxoglutarate <=> 3-(4-Hydroxyphenyl)pyruvate + L-Glutamate (R00734, EC 2.6.1.9). Catalysed by histidinol-phosphate aminotransferase: hisC (FND50_02875), FND50_23125, FND50_23895, FND50_24265.
2. 3-(4-Hydroxyphenyl)pyruvate => Homogentisate. 3-(4-Hydroxyphenyl)pyruvate + Oxygen <=> Homogentisate + CO2 (R02521, EC 1.13.11.27). Catalysed by 4-hydroxyphenylpyruvate dioxygenase: hppD (FND50_28425), hppD (FND50_32905).
3. Homogentisate => 4-Maleylacetoacetate. Homogentisate + Oxygen <=> 4-Maleylacetoacetate (R02519, EC 1.13.11.5). Catalysed by homogentisate 1,2-dioxygenase: FND50_29750.
4. 4-Maleylacetoacetate => 4-Fumarylacetoacetate. Reaction R03181. No gene is listed for this step.
5. 4-Fumarylacetoacetate => Acetoacetate + Fumarate. Acetoacetate + Fumarate <=> 4-Fumarylacetoacetate + H2O (R01364, EC 3.7.1.2). Catalysed by fumarylacetoacetase: fahA (FND50_29740).

[Further reactions]
  3,4-Dihydroxyphenylacetaldehyde => 3,4-Dihydroxyphenylacetate. 3,4-Dihydroxyphenylacetaldehyde + NAD+ + H2O <=> 3,4-Dihydroxyphenylacetate + NADH + H+ (R03300, EC 1.2.1.39, 1.2.1.5). Catalysed by aldehyde dehydrogenase (NAD(P)+): FND50_26935; phenylacetaldehyde dehydrogenase: FND50_30795, FND50_32315.
  3,4-Dihydroxyphenylacetaldehyde => 3,4-Dihydroxyphenylacetate. 3,4-Dihydroxyphenylacetaldehyde + NADP+ + H2O <=> 3,4-Dihydroxyphenylacetate + NADPH + H+ (R03302, EC 1.2.1.5). Catalysed by aldehyde dehydrogenase (NAD(P)+): FND50_26935.
  Tyramine => 4-Hydroxyphenylacetaldehyde. Tyramine + H2O + Oxygen <=> 4-Hydroxyphenylacetaldehyde + Ammonia + Hydrogen peroxide (R02382, EC 1.4.3.21, 1.4.3.4). Catalysed by monoamine oxidase: FND50_26990; primary-amine oxidase: FND50_10320, FND50_31385, FND50_31800.
  4-Hydroxyphenylacetaldehyde <=> 4-Hydroxyphenylacetate. 4-Hydroxyphenylacetaldehyde + NAD+ + H2O <=> 4-Hydroxyphenylacetate + NADH + H+ (R02695, EC 1.2.1.39, 1.2.1.5). Catalysed by aldehyde dehydrogenase (NAD(P)+): FND50_26935; phenylacetaldehyde dehydrogenase: FND50_30795, FND50_32315.
  2,5-Dihydroxybenzoate => Maleylpyruvate. 2,5-Dihydroxybenzoate + Oxygen <=> Maleylpyruvate (R02656, EC 1.13.11.4). Catalysed by gentisate 1,2-dioxygenase: FND50_27490.
  Maleylpyruvate <=> 3-Fumarylpyruvate (R03868, EC 5.2.1.4). Catalysed by maleylpyruvate isomerase: FND50_00370, FND50_27480.
  3-Fumarylpyruvate => Pyruvate + Fumarate. 3-Fumarylpyruvate + H2O <=> Fumarate + Pyruvate (R01085, EC 3.7.1.5). Catalysed by acylpyruvate hydrolase: FND50_27485.
  4-Hydroxyphenylacetate => 3,4-Dihydroxyphenylacetate. 4-Hydroxyphenylacetate + Oxygen + NADH + H+ <=> 3,4-Dihydroxyphenylacetate + NAD+ + H2O (R02698, EC 1.14.14.9). Catalysed by 4-hydroxyphenylacetate 3-monooxygenase: FND50_27050, FND50_30095, FND50_30875; flavin reductase (NADH): hpaC (FND50_31870).
  4-Hydroxyphenylacetaldehyde <=> 4-Hydroxyphenylacetate. 4-Hydroxyphenylacetaldehyde + NADP+ + H2O <=> 4-Hydroxyphenylacetate + NADPH + H+ (R02697, EC 1.2.1.5). Catalysed by aldehyde dehydrogenase (NAD(P)+): FND50_26935.
  4-Hydroxyphenylacetaldehyde => 4-Hydroxyphenylethanol. 4-Hydroxyphenylethanol + NAD+ <=> 4-Hydroxyphenylacetaldehyde + NADH + H+ (R04304, EC 1.1.1.90). Catalysed by aryl-alcohol dehydrogenase: FND50_05415, FND50_05815.
  2,4-Dihydroxyhept-2-enedioate => Succinate semialdehyde. Succinate semialdehyde + Pyruvate <=> 2,4-Dihydroxyhept-2-enedioate (R01647, EC 4.1.2.52). Catalysed by 4-hydroxy-2-oxoheptanedioate aldolase: FND50_05855.
  Succinate semialdehyde => Succinate. Succinate semialdehyde + NAD+ + H2O <=> Succinate + NADH + H+ (R00713, EC 1.2.1.16). Catalysed by succinate-semialdehyde dehydrogenase / glutarate-semialdehyde dehydrogenase: FND50_01975, FND50_04930, FND50_10170, FND50_10315, FND50_20860, FND50_28130.
  Succinate semialdehyde => Succinate. Succinate semialdehyde + NADP+ + H2O <=> Succinate + NADPH + H+ (R00714, EC 1.2.1.16, 1.2.1.79). Catalysed by succinate-semialdehyde dehydrogenase / glutarate-semialdehyde dehydrogenase: FND50_01975, FND50_04930, FND50_10170, FND50_10315, FND50_20860, FND50_28130.
  Dopamine => 3,4-Dihydroxyphenylacetaldehyde. Dopamine + H2O + Oxygen <=> 3,4-Dihydroxyphenylacetaldehyde + Ammonia + Hydrogen peroxide (R04300, EC 1.4.3.21, 1.4.3.4). Catalysed by monoamine oxidase: FND50_26990; primary-amine oxidase: FND50_10320, FND50_31385, FND50_31800.
  3-Methoxytyramine => 3-Methoxy-4-hydroxyphenylacetaldehyde. 3-Methoxytyramine + H2O + Oxygen <=> 3-Methoxy-4-hydroxyphenylacetaldehyde + Hydrogen peroxide + Ammonia (R04890, EC 1.4.3.4). Catalysed by monoamine oxidase: FND50_26990.
  3-Methoxy-4-hydroxyphenylacetaldehyde => Homovanillate. 3-Methoxy-4-hydroxyphenylacetaldehyde + NAD+ + H2O <=> Homovanillate + NADH + H+ (R04888, EC 1.2.1.5). Catalysed by aldehyde dehydrogenase (NAD(P)+): FND50_26935.
  3-Methoxy-4-hydroxyphenylacetaldehyde => Homovanillate. 3-Methoxy-4-hydroxyphenylacetaldehyde + NADP+ + H2O <=> Homovanillate + NADPH + H+ (R04889, EC 1.2.1.5). Catalysed by aldehyde dehydrogenase (NAD(P)+): FND50_26935.
  L-Noradrenaline => 3,4-Dihydroxymandelaldehyde. L-Noradrenaline + H2O + Oxygen <=> 3,4-Dihydroxymandelaldehyde + Ammonia + Hydrogen peroxide (R02532, EC 1.4.3.4). Catalysed by monoamine oxidase: FND50_26990.
  3,4-Dihydroxymandelaldehyde <=> 3,4-Dihydroxymandelate. 3,4-Dihydroxymandelaldehyde + NAD+ + H2O <=> 3,4-Dihydroxymandelate + NADH + H+ (R04882, EC 1.2.1.5). Catalysed by aldehyde dehydrogenase (NAD(P)+): FND50_26935.
  3,4-Dihydroxymandelaldehyde <=> 3,4-Dihydroxymandelate. 3,4-Dihydroxymandelaldehyde + NADP+ + H2O <=> 3,4-Dihydroxymandelate + NADPH + H+ (R04883, EC 1.2.1.5). Catalysed by aldehyde dehydrogenase (NAD(P)+): FND50_26935.
  L-Normetanephrine => 3-Methoxy-4-hydroxyphenylglycolaldehyde. L-Normetanephrine + H2O + Oxygen <=> 3-Methoxy-4-hydroxyphenylglycolaldehyde + Ammonia + Hydrogen peroxide (R04893, EC 1.4.3.4). Catalysed by monoamine oxidase: FND50_26990.
  3-Methoxy-4-hydroxyphenylglycolaldehyde => 3-Methoxy-4-hydroxymandelate. 3-Methoxy-4-hydroxyphenylglycolaldehyde + NAD+ + H2O <=> 3-Methoxy-4-hydroxymandelate + NADH + H+ (R04891, EC 1.2.1.5). Catalysed by aldehyde dehydrogenase (NAD(P)+): FND50_26935.
  3-Methoxy-4-hydroxyphenylglycolaldehyde => 3-Methoxy-4-hydroxymandelate. 3-Methoxy-4-hydroxyphenylglycolaldehyde + NADP+ + H2O <=> 3-Methoxy-4-hydroxymandelate + NADPH + H+ (R04892, EC 1.2.1.5). Catalysed by aldehyde dehydrogenase (NAD(P)+): FND50_26935.
  L-Adrenaline => 3,4-Dihydroxymandelaldehyde. L-Adrenaline + H2O + Oxygen <=> 3,4-Dihydroxymandelaldehyde + Methylamine + Hydrogen peroxide (R02919, EC 1.4.3.4). Catalysed by monoamine oxidase: FND50_26990.
  L-Metanephrine => 3-Methoxy-4-hydroxyphenylglycolaldehyde. L-Metanephrine + H2O + Oxygen <=> 3-Methoxy-4-hydroxyphenylglycolaldehyde + Hydrogen peroxide + Methylamine (R04894, EC 1.4.3.4). Catalysed by monoamine oxidase: FND50_26990.
  3-Hydroxyphenylacetate => 3,4-Dihydroxyphenylacetate. 3-Hydroxyphenylacetate + Oxygen + NADH + H+ <=> 3,4-Dihydroxyphenylacetate + NAD+ + H2O (R03299, EC 1.14.14.9). Catalysed by 4-hydroxyphenylacetate 3-monooxygenase: FND50_27050, FND50_30095, FND50_30875; flavin reductase (NADH): hpaC.
  3,4-Dihydroxyphenylethyleneglycol <=> 3,4-Dihydroxymandelaldehyde. 3,4-Dihydroxyphenylethyleneglycol + NAD+ <=> 3,4-Dihydroxymandelaldehyde + NADH + H+ (R04880, EC 1.1.1.1). Catalysed by S-(hydroxymethyl)glutathione dehydrogenase / alcohol dehydrogenase: FND50_09160, FND50_24015, FND50_35095; alcohol dehydrogenase, propanol-preferring: FND50_06615, FND50_28940.

[Other genes on the map]
  FND50_01620: Pyoverdin chromophore biosynthetic protein pvcC [K29135; EC 1.14.13.29]

Name of this pathway: Tyrosine metabolism - Rhodococcus sp. WB9
KEGG pathway rhwb00350
Class: Metabolism > Amino acid metabolism
